One subsystem of Lactobacillus plantarum strain RI-162 (Tjmoutinho/Lactobacillus), a genome-scale metabolic model of Lactiplantibacillus plantarum: 42 reactions and 39 genes.
The model file names no subsystems; reactions are grouped by the subsystem or pathway that their identifiers have in BiGG, VMH, KEGG or MetaCyc, so a group may be only a fragment of its pathway.

1. ATP:CMP phosphotransferase, EC 2.7.4.14, 2.7.4.25
   ATP + CMP + H+ ⇌ ADP + CDP  (cytosol)
   Genes: 1590_._356_._peg_._1847

2. 2'-Deoxycytidine diphosphate:oxidized-thioredoxin 2'-oxidoreductase, EC 1.17.4.1
   CDP + trdrd → H2O + dCDP + trdox  (cytosol)
   Genes: 1590_._356_._peg_._1080 and 1590_._356_._peg_._1364 and 1590_._356_._peg_._1365

3. ATP:dCDP phosphotransferase, EC 2.7.4.6
   ATP + dCDP ⇌ ADP + dCTP  (cytosol)
   Genes: 1590_._356_._peg_._193

4. ATP:dCMP phosphotransferase, EC 2.7.4.14, 2.7.4.25
   ATP + H+ + dCMP ⇌ ADP + dCDP  (cytosol)
   Genes: 1590_._356_._peg_._1847

5. NADPH:oxidized-thioredoxin oxidoreductase, EC 1.6.4.5, 1.8.1.9
   NADPH + H+ + trdox ⇌ NADP + trdrd  (cytosol)
   Genes: 1590_._356_._peg_._1752 or 1590_._356_._peg_._1896

6. 2'-Deoxyuridine 5'-triphosphate:oxydized-thioredoxin 2'-oxidoreductase, EC 1.17.4.2
   CTP + trdrd → H2O + dCTP + trdox  (cytosol)
   Genes: 1590_._356_._peg_._1269

7. 2'-Deoxyuridine 5'-triphosphate:oxydized-thioredoxin 2'-oxidoreductase, EC 1.17.4.2
   UTP + trdrd → H2O + dUTP + trdox  (cytosol)
   Genes: 1590_._356_._peg_._1269

8. ATP:dUDP phosphotransferase, EC 2.7.4.6
   ATP + dUDP ⇌ ADP + dUTP  (cytosol)
   Genes: 1590_._356_._peg_._193

9. dUTP nucleotidohydrolase, EC 3.6.1.19, 3.6.1.23
   H2O + dUTP → PPi + 2 H+ + dUMP  (cytosol)
   Genes: 1590_._356_._peg_._1389 or 1590_._356_._peg_._1165

10. ATP:deoxyuridine 5'-phosphotransferase, EC 2.7.1.21
   ATP + Deoxyuridine ⇌ ADP + H+ + dUMP  (cytosol)
   Genes: 1590_._356_._peg_._2233

11. ATP:dUMP phosphotransferase, EC 2.7.4.4, 2.7.4.9
   ATP + H+ + dUMP ⇌ ADP + dUDP  (cytosol)
   Genes: 1590_._356_._peg_._2719

12. 5,10-Methylenetetrahydrofolate:dUMP C-methyltransferase, EC 2.1.1.45
   5-10-Methylenetetrahydrofolate + dUMP → dTMP + Dihydrofolate  (cytosol)
   Genes: 1590_._356_._peg_._1836

13. ATP:thymidine 5'-phosphotransferase, EC 2.7.1.21
   ATP + Thymidine ⇌ ADP + H+ + dTMP  (cytosol)
   Genes: 1590_._356_._peg_._2233

14. ATP:dTMP phosphotransferase, EC 2.7.4.12, 2.7.4.13, 2.7.4.9
   ATP + H+ + dTMP ⇌ ADP + dTDP  (cytosol)
   Genes: 1590_._356_._peg_._1351

15. ATP:dTDP phosphotransferase, EC 2.7.4.6
   ATP + dTDP ⇌ ADP + TTP  (cytosol)
   Genes: 1590_._356_._peg_._193

16. 2'-Deoxyuridine 5'-diphosphate:oxidized-thioredoxin 2'-oxidoreductase, EC 1.17.4.1
   UDP + trdrd → H2O + dUDP + trdox  (cytosol)
   Genes: 1590_._356_._peg_._1080 and 1590_._356_._peg_._1364 and 1590_._356_._peg_._1365

17. ATP:CDP phosphotransferase, EC 2.7.4.6
   ATP + CDP ⇌ ADP + CTP  (cytosol)
   Genes: 1590_._356_._peg_._193

18. UTP:ammonia ligase(ADP-forming), EC 6.3.4.2
   ATP + NH3 + UTP ⇌ ADP + Phosphate + CTP + 2 H+  (cytosol)
   Genes: 1590_._356_._peg_._383 or 1590_._356_._peg_._1765

19. dCMP aminohydrolase, EC 3.5.4.12
   H2O + H+ + dCMP → NH3 + dUMP  (cytosol)
   Genes: 1590_._356_._peg_._687

20. Orotidine-5'-phosphate:diphosphate phospho-alpha-D-ribosyl-transferase, EC 2.4.2.10
   PRPP + Orotate → PPi + H+ + Orotidylic acid  (cytosol)
   Genes: 1590_._356_._peg_._1060 or 1590_._356_._peg_._1038

21. orotidine-5'-phosphate carboxy-lyase (UMP-forming), EC 4.1.1.23
   H+ + Orotidylic acid → CO2 + UMP  (cytosol)
   Genes: 1590_._356_._peg_._1059

22. GTP:uridine 5'-phosphotransferase, EC 2.7.1.48
   GTP + Uridine ⇌ GDP + H+ + UMP  (cytosol)
   Genes: 1590_._356_._peg_._2765

23. ATP:UMP phosphotransferase, EC 2.7.4.14, 2.7.4.22, 2.7.4.4
   ATP + H+ + UMP ⇌ ADP + UDP  (cytosol)
   Genes: 1590_._356_._peg_._1534 or 1590_._356_._peg_._2719

24. ATP:uridine 5'-phosphotransferase, EC 2.7.1.48
   ATP + Uridine ⇌ ADP + H+ + UMP  (cytosol)
   Genes: 1590_._356_._peg_._2765

25. ITP:uridine 5'-phosphotransferase, EC 2.7.1.48
   ITP + Uridine ⇌ H+ + IDP + UMP  (cytosol)
   Genes: 1590_._356_._peg_._2765

26. ITP:cytidine 5'-phosphotransferase, EC 2.7.1.48
   ITP + Cytidine ⇌ CMP + H+ + IDP  (cytosol)
   Genes: 1590_._356_._peg_._1847

27. (S)-Dihydroorotate amidohydrolase, EC 3.5.2.3
   H2O + S-Dihydroorotate ⇌ H+ + N-Carbamoyl-L-aspartate  (cytosol)
   Genes: 1590_._356_._peg_._1055

28. GTP:cytidine 5'-phosphotransferase, EC 2.7.1.-, 2.7.1.48
   GTP + Cytidine ⇌ GDP + CMP + H+  (cytosol)
   Genes: 1590_._356_._peg_._2765

29. 2',3'-Cyclic CMP 3'-nucleotidohydrolase, EC 3.1.4.16
   H2O + 2',3'-Cyclic CMP → H+ + 3'-CMP  (cytosol)
   Genes: 1590_._356_._peg_._1160

30. 5,6-Dihydrouracil:NAD+ oxidoreductase, EC 1.3.1.1
   NAD + Hydrouracil ⇌ NADH + H+ + Uracil  (cytosol)
   Genes: 1590_._356_._peg_._779

31. uracil hydro-lyase (adding D-ribose 5-phosphate;pseudouridine-5'-phosphate-forming), EC 3.2.-.-, 4.2.1.70
   Uracil + ribose-5-phosphate → H2O + Pseudouridine 5'-phosphate  (cytosol)
   Genes: 1590_._356_._peg_._1815 and 1590_._356_._peg_._1852 and 1590_._356_._peg_._2570

32. UMP:diphosphate phospho-alpha-D-ribosyltransferase, EC 2.4.2.9
   Uracil + PRPP → PPi + H+ + UMP  (cytosol)
   Genes: (1590_._356_._peg_._1053 or 1590_._356_._peg_._2569) and 1590_._356_._peg_._2238

33. 2',3'-Cyclic UMP 3'-nucleotidohydrolase, EC 3.1.4.16
   H2O + 2',3'-Cyclic UMP → H+ + 3'-UMP  (cytosol)
   Genes: 1590_._356_._peg_._1160

34. hydrogen-carbonate:L-glutamine amido-ligase (ADP-forming, carbamate-phosphorylating), EC 6.3.5.5
   H2O + 2 ATP + L-Glutamine + H2CO3 → 2 ADP + Phosphate + L-Glutamate + 2 H+ + Carbamoylphosphate  (cytosol)
   Genes: (1590_._356_._peg_._1056 or 1590_._356_._peg_._2568 or 1590_._356_._peg_._405) and (1590_._356_._peg_._1057 or 1590_._356_._peg_._2567 or 1590_._356_._peg_._404)

35. Carbamoyl-phosphate:L-aspartate carbamoyltransferase, EC 2.1.3.2
   L-Aspartate + Carbamoylphosphate → Phosphate + H+ + N-Carbamoyl-L-aspartate  (cytosol)
   Genes: 1590_._356_._peg_._1054

36. ATP:cytidine 5'-phosphotransferase, EC 2.7.1.-, 2.7.1.213, 2.7.1.48
   ATP + Cytidine ⇌ ADP + CMP + H+  (cytosol)
   Genes: 1590_._356_._peg_._2765

37. Deoxycytidine aminohydrolase, EC 3.5.4.14, 3.5.4.5
   H2O + H+ + Deoxycytidine → NH3 + Deoxyuridine  (cytosol)
   Genes: 1590_._356_._peg_._2731

38. Cytidine aminohydrolase, EC 3.5.4.5
   H2O + H+ + Cytidine → NH3 + Uridine  (cytosol)
   Genes: 1590_._356_._peg_._2731

39. 5,6-Dihydrothymine:NAD+ oxidoreductase, EC 1.3.1.1
   NAD + Dihydrothymine ⇌ NADH + H+ + Thymine  (cytosol)
   Genes: 1590_._356_._peg_._779

40. ATP:UDP phosphotransferase, EC 2.7.4.6
   ATP + UDP ⇌ ADP + UTP  (cytosol)
   Genes: 1590_._356_._peg_._193

41. UTP:L-glutamine amido-ligase (ADP-forming), EC 6.3.4.2
   H2O + ATP + L-Glutamine + UTP → ADP + Phosphate + L-Glutamate + CTP + 2 H+  (cytosol)
   Genes: 1590_._356_._peg_._383 or 1590_._356_._peg_._1765

42. UTP:cytidine 5'-phosphotransferase, EC 2.7.1.48
   UTP + Cytidine ⇌ UDP + CMP + H+  (cytosol)
   Genes: 1590_._356_._peg_._2765

Subsystem: Pyrimidine metabolism